# Protein export - Pseudomonas sp. HN11
KEGG pathway pshn03060
Organism: Pseudomonas sp. HN11 (Prokaryotes > Bacteria > other Gammaproteobacteria > Pseudomonas)
Projected from a reference pathway through KEGG orthologs, so not all of it need apply to this organism.
Only part of this genome's gene assignments is listed here.
Class: Genetic Information Processing > Folding, sorting and degradation

Genes:
  ffs (LVW35_21235): signal recognition particle 4.5S RNA [K01983]
  secE (LVW35_25765): preprotein translocase subunit SecE [K03073]
  secF (LVW35_23670): preprotein translocase subunit SecF [K03074]
  secG (LVW35_24450): preprotein translocase subunit SecG [K03075]
  secY (LVW35_25600): preprotein translocase subunit SecY [K03076]
  lspA (LVW35_03770): signal peptidase II [K03101; EC 3.4.23.36]
  yajC (LVW35_23680): preprotein translocase subunit YajC [K03210]
